One subsystem of Path2Models BMID000000140918, a genome-scale metabolic model of Symbiobacterium thermophilum (strain T / IAM 14863): 2 reactions and 4 genes.
The model assigns no subsystems; reactions are grouped by the KEGG pathway of their KEGG reaction, so a group may be only a fragment of its pathway. Arrows are two-way because the pipeline did not curate directions.

1. toluene,NADH:oxygen oxidoreductase (1,2-hydroxylating), EC 1.14.12.11
   H(+) + NADH(2-) + dioxygen + toluene <-> toluene-cis-1,2-dihydrodiol + NAD(+)  (intracellular)
   Genes: STH2039
   KEGG R03559

2. R05599, EC 4.2.1.-
   H2O + (E)-2-benzylidenesuccinyl-CoA(5-) <-> 2-carboxymethyl-3-hydroxyphenylpropionyl-CoA  (intracellular)
   Genes: MetaCyc_GJMM_228_MONOMER or MetaCyc_GJMM_229_MONOMER or MetaCyc_GJMM_1646_MONOMER
   KEGG R05599

Genes: STH2039, MetaCyc_GJMM_228_MONOMER, MetaCyc_GJMM_229_MONOMER, MetaCyc_GJMM_1646_MONOMER

Subsystem: Toluene degradation